Nitrotoluene degradation in Helicobacter pylori (strain ATCC 700392 / 26695)
Subsystem of Path2Models BMID000000140733, a genome-scale metabolic model of Helicobacter pylori (strain ATCC 700392 / 26695). It holds 1 reaction and 4 genes.
The model assigns no subsystems; reactions are grouped by the KEGG pathway of their KEGG reaction, so a group may be only a fragment of its pathway. Arrows are two-way because the pipeline did not curate directions.

1. R08034 (MNXR17778_i), EC 1.12.7.2, 1.12.99.6, 1.2.7.1, 1.2.7.4, 1.2.99.2, 2.1.1.245
   2,4-Diamino-6-nitrotoluene ⇌ 2,4-Diamino-6-hydroxylaminotoluene  (intracellular)
   Genes: HP1108 or HP1109 or HP1110 or HP1111

Genes: HP1108, HP1109, HP1110, HP1111